One subsystem of 278197.12 (emmamglass/ProbioticsAndWomensHealth), a genome-scale metabolic model of Pediococcus pentosaceus ATCC 25745: 7 reactions and 6 genes.
The model file names no subsystems; reactions are grouped by the subsystem or pathway that their identifiers have in BiGG, VMH, KEGG or MetaCyc, so a group may be only a fragment of its pathway.
Gene identifiers with a prefix, such as ppe:PEPE_0187, appear to be sequence matches in KEGG and can belong to other species.

1. D-xylose aldose-ketose-isomerase, EC 5.3.1.5
   alpha-D-Xylose ⇌ D-Lyxulose  (cytosol)
   Genes: ppe:PEPE_0187

2. Xylulokinase, EC 2.7.1.17
   ATP + D-Lyxulose ⇌ ADP + H+ + D-Xylulose5-phosphate  (cytosol)
   Genes: ppe:PEPE_0188

3. L-ribulose-5-phosphate 4-epimerase, EC 5.1.3.4
   L-ribulose-5-phosphate ⇌ D-Xylulose5-phosphate  (cytosol)
   Genes: ppe:PEPE_0164

4. ATP:D-ribulose 5-phosphotransferase, EC 2.7.1.16
   alpha-D-Ribulose + ATP ⇌ ADP + H+ + D-Ribulose5-phosphate  (cytosol)
   Genes: lpl:lp_3556

5. GALU, EC 2.7.7.9
   UTP + Glucose-1-phosphate ⇌ PPi + UDP-glucose  (cytosol)
   Genes: ppe:PEPE_0444

6. L-Arabinose aldose-ketose-isomerase, EC 5.3.1.4
   alpha-L-Arabinose ⇌ L-Ribulose  (cytosol)
   Genes: ppe:PEPE_0165

7. ATP:L-ribulose 5-phosphotransferase, EC 2.7.1.16
   L-Ribulose + ATP ⇌ L-ribulose-5-phosphate + ADP + H+  (cytosol)
   Genes: lpl:lp_3556

Subsystem: Pentose and glucuronate interconversions